Inositol phosphate metabolism in Enterococcus faecium Aus0004
Subsystem of 1155766.14 (emmamglass/PATHGENN), a genome-scale metabolic model of Enterococcus faecium Aus0004. It holds 4 reactions and 8 genes.
The model file names no subsystems; reactions are grouped by the subsystem or pathway that their identifiers have in BiGG, VMH, KEGG or MetaCyc, so a group may be only a fragment of its pathway.
Identifiers like paen:P40081_11740 are KEGG genes, often of other species, which seem to stand in for this genome's matching genes.

reaction | equation | compartment | EC | gene rule | PMID
rxn16798_c: D-Chiro-Inositol:Nad+ Oxidoreductase | (+)-chiro-inositol + NAD ⇌ (2R,3R,4S,5S,6R)-2,3,4,5,6-pentahydroxycyclohexanone + NADH + H+ | cytosol | 1.1.1.18, 1.1.1.369 | paen:P40081_11740 or lgn:ABM34_10290 | -
rxn16801_c: scyllo-inositol:NADP+ oxidoreductase | scyllo-Inositol + NADP ⇌ NADPH + H+ + 2-Inosose | cytosol | 1.1.1.-, 1.1.1.371 | colw:A3Q33_12255 or aui:APT62_00830 or afla:FHG64_05060 or liv:LIV_1702 | -
rxn30897_c: 1D-myo-Inositol 1-phosphate phosphohydrolase | Inositol 1-phosphate + H2O → Phosphate + L-Inositol | cytosol | 3.1.3.25 | efu:HMPREF0351_11230 or eat:EAT1b_2794 | -
rxn28169_c: 1D-myo-Inositol 4-phosphate phosphohydrolase | Inositol 4-phosphate + H2O → Phosphate + L-Inositol | cytosol | 3.1.3.25 | efu:HMPREF0351_11230 or eat:EAT1b_2794 | -

Genes: paen:P40081_11740, lgn:ABM34_10290, colw:A3Q33_12255, aui:APT62_00830, afla:FHG64_05060, liv:LIV_1702, efu:HMPREF0351_11230, eat:EAT1b_2794